Organism: Bos taurus
Category: Metabolic
Propagated by homology from PW037117

Description:
A triglyceride (TG, triacylglycerol, TAG, or triacylglyceride) is an ester derived from glycerol and three fatty acids. Triglycerides are the main constituents of body fat in humans and other animals, as well as vegetable fat. They are also present in the blood to enable the bidirectional transference of adipose fat and blood glucose from the liver, and are a major component of human skin oils. (Wikipedia) De novo biosynthesis of triglycerides is also known as the phosphatidic acid pathway, and it is mainly associated with the liver and adipose tissue. All membrane-localized enzymes are coloured dark green in the image. First, dihydroxyacetone phosphate (or glycerone phosphate) from glycolysis is used by the cytosolic enzyme glycerol-3-phosphate dehydrogenase [NAD(+)] to synthesize sn-glycerol 3-phosphate. Second, the mitochondrial outer membrane enzyme glycerol-3-phosphate acyltransferase esterifies an acyl-group to the sn-1 position of sn-glycerol 3-phosphate to form 1-acyl-sn-glycerol 3-phosphate (lysophosphatidic acid or LPA). The next three steps are localized to the endoplasmic reticulum membrane. The enzyme 1-acyl-sn-glycerol-3-phosphate acyltransferase converts LPA into phosphatidic acid (1,2-diacyl-sn-glycerol 3-phosphate) by esterifying an acyl-group to the sn-2 position of the glycerol backbone. Next, magnesium-dependent phosphatidate phosphatase catalyzes the conversion of phosphatidic acid into diacylglycerol. Last, the enzyme diacylglycerol O-acyltransferase synthesizes triacylglycerol from diacylglycerol and a fatty acyl-CoA.

Reactions among these elements:
1. Dihydroxyacetone phosphate + NADH => Glycerol 3-phosphate + NAD; catalysed by Glycerol-3-phosphate dehydrogenase [NAD(+)], cytoplasmic (GPD1)
2. Docosanoyl-CoA + Glycerol 3-phosphate => Coenzyme A + LysoPA(22:0/0:0); catalysed by Glycerol-3-phosphate acyltransferase (GNPAT)
3. LysoPA(22:0/0:0) + Eicosadienoyl-CoA => Coenzyme A + PA(22:0/20:2(11Z,14Z)); catalysed by 1-Acyl-sn-glycerol-3-phosphate acyltransferase
4. PA(22:0/20:2(11Z,14Z)) + Water => DG(22:0/20:2(11Z,14Z)/0:0) + Phosphate; catalysed by Phosphatidate phosphatase
5. DG(22:0/20:2(11Z,14Z)/0:0) + α-Linolenoyl-CoA => TG(22:0/20:2(11Z,14Z)/18:3(9Z,12Z,15Z)) + Coenzyme A; catalysed by Diacylglycerol O-acyltransferase

Proteins:
Glycerol-3-phosphate dehydrogenase [NAD(+)], cytoplasmic (GPD1, Q5EA88)

Metabolites:
Coenzyme A; DG(22:0/20:2(11Z,14Z)/0:0); Dihydroxyacetone phosphate; Docosanoyl-CoA; Eicosadienoyl-CoA; Glycerol 3-phosphate; Hydrogen Ion; LysoPA(22:0/0:0); NAD; NADH; PA(22:0/20:2(11Z,14Z)); Phosphate; TG(22:0/20:2(11Z,14Z)/18:3(9Z,12Z,15Z)); Water; α-Linolenoyl-CoA

Pathway: De Novo Triacylglycerol Biosynthesis TG(22:0/20:2(11Z,14Z)/18:3(9Z,12Z,15Z)) (PW162951)